One subsystem of Gut microbiome atlas model msp_1325, a genome-scale metabolic model of Megasphaera micronuciformis (metagenomic species pangenome msp_1325): 5 reactions.
The model file names no subsystems; reactions are grouped by the subsystem or pathway that their identifiers have in BiGG, VMH, KEGG or MetaCyc, so a group may be only a fragment of its pathway.

- 2-Oxoglutarate + L-Phenylalanine <-> L-Glutamate + Phenylpyruvate in the cytosol. L-Phenylalanine:2-oxoglutarate aminotransferase (EC 2.6.1.1, 2.6.1.1, 2.6.1.9, 2.6.1.5, 2.6.1.57, 2.6.1.58, 2.6.1.9), no gene assigned.
- enol-Phenylpyruvate -> Phenylpyruvate in the cytosol. Phenylpyruvate keto-enol-isomerase (EC 5.3.2.1), no gene assigned.
- S-Adenosyl-L-methionine + Caffeoyl-CoA -> S-Adenosyl-homocysteine + H+ + Feruloyl-CoA in the cytosol. S-Adenosyl-L-methionine:caffeoyl-CoA 3-O-methyltransferase (EC 2.1.1.104), no gene assigned.
- NADH + H+ + (E)-Cinnamate -> NAD + Phenylpropanoate in the cytosol. Phenylpropanoate:NAD+ delta2-oxidoreductase (EC 1.3.1.31), no gene assigned.
- NADH + H+ + 3-Oxoadipyl-CoA -> NAD + (3S)-3-Hydroxyadipyl-CoA in the cytosol. (S)-3-hydroxyacyl-CoA:NAD+ oxidoreductase (EC 1.1.1.35), no gene assigned.

Subsystem: Phenylalanine metabolism